One subsystem of KBase model GCF_000550785.1, a genome-scale metabolic model of Corynebacterium casei LMG S-19264: 12 reactions and 11 genes.
The model file names no subsystems; reactions are grouped by the subsystem or pathway that their identifiers have in BiGG, VMH, KEGG or MetaCyc, so a group may be only a fragment of its pathway.

1. Nicotinamide ribonucleotide phosphohydrolase, EC 3.1.3.5
   H2O + Nicotinamide ribonucleotide -> Phosphate + N-Ribosylnicotinamide  (cytosol)
   Genes: CCASEI_RS06770 and CCASEI_RS12270

2. L-aspartate:NAD+ oxidoreductase (deaminating), EC 1.4.1.21
   NAD + L-Aspartate -> NADH + 2 H+ + Iminoaspartate  (cytosol)
   Genes: CCASEI_RS09395

3. glycerone phosphate:iminosuccinate alkyltransferase (cyclizing), EC 2.5.1.72
   Glycerone-phosphate + Iminoaspartate -> 2 H2O + Phosphate + Quinolinate  (cytosol)
   Genes: nadA [CCASEI_RS13375]

4. Nicotinate-nucleotide:pyrophosphate phosphoribosyltransferase (carboxylating), EC 2.4.2.19
   H+ + PRPP + Quinolinate -> CO2 + PPi + Nicotinate ribonucleotide  (cytosol)
   Genes: nadC [CCASEI_RS13365]

5. Nicotinate D-ribonucleotide phosphohydrolase, EC 3.1.3.5
   H2O + Nicotinate ribonucleotide -> Phosphate + Nicotinate D-ribonucleoside  (cytosol)
   Genes: CCASEI_RS06770 and CCASEI_RS12270

6. ATP:nicotinamide-nucleotide adenylyltransferase, EC 2.7.7.1, 2.7.7.18
   ATP + Nicotinate ribonucleotide <-> PPi + Deamido-NAD  (cytosol)
   Genes: nadD [CCASEI_RS04245]

7. deamido-NAD+:ammonia ligase (AMP-forming), EC 6.3.1.5, 6.3.5.1
   ATP + NH3 + Deamido-NAD -> NAD + PPi + AMP + 2 H+  (cytosol)
   Genes: nadE [CCASEI_RS11885]

8. Nicotinate D-ribonucleotide:diphosphate phosphoribosyltransferase, EC 2.4.2.11
   PPi + Nicotinate ribonucleotide <-> PRPP + Niacin  (cytosol)
   Genes: CCASEI_RS11420

9. Nicotinamide amidohydrolase, EC 3.5.1.19, 3.5.1.4
   H2O + Nicotinamide -> NH3 + Niacin  (cytosol)
   Genes: CCASEI_RS04965

10. L-aspartate:NADP+ oxidoreductase (deaminating), EC 1.4.1.21
   NADP + L-Aspartate -> NADPH + 2 H+ + Iminoaspartate  (cytosol)
   Genes: CCASEI_RS09395

11. ATP:NAD+ 2'-phosphotransferase, EC 2.7.1.23
   ATP + NAD <-> NADP + ADP + H+  (cytosol)
   Genes: CCASEI_RS07680

12. L-aspartate:oxygen oxidoreductase, EC 1.4.3.16
   O2 + L-Aspartate -> H2O2 + H+ + Iminoaspartate  (cytosol)
   Genes: CCASEI_RS13370

Genes: nadA, CCASEI_RS06770, CCASEI_RS12270, CCASEI_RS09395, nadC, CCASEI_RS04965, nadD, CCASEI_RS11420, CCASEI_RS07680, CCASEI_RS13370, nadE

Subsystem: Nicotinate and nicotinamide metabolism